MCF7model_modified (SysBioChalmers/EnzymeConstrained_humanModels): Lysine metabolism
Organism: Homo sapiens
18 reactions and 44 genes.

1. HMR_4239, EC 1.2.4.2
   2-oxoadipate + CoA + NAD+ => CO2 + glutaryl-CoA + H+ + NADH  (mitochondria)
   Genes: DLD or OGDH or PDHX or DLST or DHTKD1 or OGDHL

2. HMR_4596, EC 2.6.1.39
   2-oxoadipate + glutamate <=> AKG + L-2-aminoadipate  (cytosol)
   Genes: AADAT

3. HMR_6979, EC 1.14.11.8
   AKG + N6,N6,N6-trimethyl-L-lysine + O2 => 3-hydroxy-N6,N6,N6-trimethyl-L-lysine + CO2 + succinate  (cytosol)
   Genes: TMLHE

4. HMR_6980, EC 2.1.2.1
   3-hydroxy-N6,N6,N6-trimethyl-L-lysine + H+ => 4-trimethylammoniobutanal + glycine  (cytosol)
   Genes: SHMT2

5. HMR_6981, EC 1.2.1.47
   4-trimethylammoniobutanal + H2O + NAD+ => gamma-butyrobetaine + 2 H+ + NADH  (cytosol)
   Genes: ALDH9A1

6. HMR_6982, EC 1.4.11.1
   AKG + gamma-butyrobetaine + O2 => CO2 + L-carnitine + succinate  (cytosol)
   Genes: BBOX1

7. HMR_4599, EC 1.2.4.2
   2-oxoadipate + lipoamide => CO2 + S-glutaryldihydrolipoamide  (mitochondria)
   Genes: OGDH or DHTKD1 or OGDHL

8. HMR_6415, EC 2.3.1.61
   CoA + S-glutaryldihydrolipoamide => dihydrolipoamide + glutaryl-CoA  (mitochondria)
   Genes: DLST

9. HMR_4737, EC 1.2.1.31
   2-aminoadipate 6-semialdehyde + H2O + NAD+ => H+ + L-2-aminoadipate + NADH  (cytosol)
   Genes: ALDH7A1

10. HMR_6974
   lysine => L-lysine + H2O  (cytosol)

11. HMR 6975, EC 2.1.1.43
   L-lysine + SAM => N6-methyl-L-lysine + SAH  (cytosol)
   Genes: KMT2E or KMT2C or SETD1A or SUV39H1 or DOT1L or ENSG00000105663 or NSD2 or KMT5B or ASH1L or KMT2A or KMT5C or SETDB2 or SETD1B or SETDB1 or ENSG00000145391 or NSD3 or SUV39H2 or NSD1 or KMT2D or SETMAR or EHMT1 or SETD2 or KMT5A or SMYD3 or EHMT2

12. S-Adenosyl-L-Methionine:Cytochrome-C-L-Lysine N6-Methyltransferase, EC 2.1.1.43
   N6-methyl-L-lysine + SAM => N6,N6-dimethyl-L-lysine + SAH  (cytosol)
   Genes: KMT2E or KMT2C or SETD1A or SUV39H1 or DOT1L or ENSG00000105663 or NSD2 or KMT5B or ASH1L or KMT2A or KMT5C or SETDB2 or SETD1B or SETDB1 or ENSG00000145391 or NSD3 or SUV39H2 or NSD1 or KMT2D or SETMAR or EHMT1 or SETD2 or KMT5A or SMYD3 or EHMT2

13. S-Adenosyl-L-Methionine:Cytochrome-C-L-Lysine N6-Methyltransferase, EC 2.1.1.43
   N6,N6-dimethyl-L-lysine + H+ + SAM => N6,N6,N6-trimethyl-L-lysine + SAH  (cytosol)
   Genes: KMT2E or KMT2C or SETD1A or SUV39H1 or DOT1L or ENSG00000105663 or NSD2 or KMT5B or ASH1L or KMT2A or KMT5C or SETDB2 or SETD1B or SETDB1 or ENSG00000145391 or NSD3 or SUV39H2 or NSD1 or KMT2D or SETMAR or EHMT1 or SETD2 or KMT5A or SMYD3 or EHMT2

14. Signal Peptidase I, EC 3.4.21.89, 3.4.-.-
   N6,N6,N6-trimethyl-L-lysine + H2O => 2 H+ + N6,N6,N6-trimethyl-L-lysine  (cytosol)
   Genes: SPCS1 or SPCS2 or SPCS3 or SEC11A or SEC11C

15. HMR_4288, EC 1.5.1.8
   AKG + H+ + lysine + NADPH => H2O + NADP+ + saccharopine  (mitochondria)
   Genes: AASS

16. HMR_4667, EC 1.5.1.9
   H2O + NAD+ + saccharopine => 2-aminoadipate 6-semialdehyde + glutamate + H+ + NADH  (mitochondria)
   Genes: SCCPDH

17. HMR_4739, EC 1.2.1.31
   2-aminoadipate 6-semialdehyde + H2O + NAD+ => H+ + L-2-aminoadipate + NADH  (mitochondria)
   Genes: ALDH7A1

18. HMR_4597, EC 2.6.1.39
   2-oxoadipate + glutamate <=> AKG + L-2-aminoadipate  (mitochondria)
   Genes: AADAT

Genes: DLD, OGDH, PDHX, DLST, DHTKD1, OGDHL, AASS, AADAT, SCCPDH, ALDH7A1, KMT2E, KMT2C, SETD1A, SUV39H1, DOT1L, ENSG00000105663, NSD2, KMT5B, ASH1L, KMT2A, KMT5C, SETDB2, SETD1B, SETDB1, ENSG00000145391, NSD3, SUV39H2, NSD1, KMT2D, SETMAR, EHMT1, SETD2, KMT5A, SMYD3, EHMT2, SPCS1, SPCS2, SPCS3, SEC11A, SEC11C, TMLHE, SHMT2, ALDH9A1, BBOX1